A KEGG organism pathway
Organism: Colwellia sp. MT41 (Prokaryotes > Bacteria > other Gammaproteobacteria > Colwellia)
Derived from the reference map by orthology, which does not show that the pathway is active here.

Reaction sequence 1:
Step 1: Phosphoenolpyruvate + D-Erythrose 4-phosphate => 2-Dehydro-3-deoxy-D-arabino-heptonate 7-phosphate. Phosphoenolpyruvate + D-Erythrose 4-phosphate + H2O <=> 2-Dehydro-3-deoxy-D-arabino-heptonate 7-phosphate + Orthophosphate (R01826, EC 2.5.1.54). Catalysed by 3-deoxy-7-phosphoheptulonate synthase: CMT41_07560, CMT41_08390, CMT41_13765.
Step 2: 2-Dehydro-3-deoxy-D-arabino-heptonate 7-phosphate => 3-Dehydroquinate. 2-Dehydro-3-deoxy-D-arabino-heptonate 7-phosphate <=> 3-Dehydroquinate + Orthophosphate (R03083, EC 4.2.3.4). Catalysed by 3-dehydroquinate synthase: CMT41_02015.
Step 3: 3-Dehydroquinate <=> 3-Dehydroshikimate. 3-Dehydroquinate <=> 3-Dehydroshikimate + H2O (R03084, EC 4.2.1.10). Catalysed by 3-dehydroquinate dehydratase II: CMT41_03490.
Step 4: 3-Dehydroshikimate <=> Shikimate. Shikimate + NADP+ <=> 3-Dehydroshikimate + NADPH + H+ (R02413, EC 1.1.1.25). Catalysed by shikimate dehydrogenase: CMT41_00140.
Step 5: Shikimate => Shikimate 3-phosphate. ATP + Shikimate <=> ADP + Shikimate 3-phosphate (R02412, EC 2.7.1.71). Catalysed by shikimate kinase: aroK (CMT41_02010).
Step 6: Shikimate 3-phosphate <=> 5-O-(1-Carboxyvinyl)-3-phosphoshikimate. Phosphoenolpyruvate + Shikimate 3-phosphate <=> Orthophosphate + 5-O-(1-Carboxyvinyl)-3-phosphoshikimate (R03460, EC 2.5.1.19). Catalysed by 3-phosphoshikimate 1-carboxyvinyltransferase: CMT41_09570.
Step 7: 5-O-(1-Carboxyvinyl)-3-phosphoshikimate => Chorismate. 5-O-(1-Carboxyvinyl)-3-phosphoshikimate <=> Chorismate + Orthophosphate (R01714, EC 4.2.3.5). Catalysed by chorismate synthase: CMT41_06975.

Reaction sequence 2:
Step 1: Chorismate => Anthranilate. Chorismate + Ammonia <=> Anthranilate + Pyruvate + H2O (R00985, EC 4.1.3.27). Catalysed by anthranilate synthase component I: CMT41_11965; anthranilate synthase component II: CMT41_11970. Alternatively: Chorismate + L-Glutamine <=> Anthranilate + Pyruvate + L-Glutamate (R00986, EC 4.1.3.27). Catalysed by anthranilate synthase component I: CMT41_11965; anthranilate synthase component II: CMT41_11970.
Step 2: Anthranilate <=> N-(5-Phospho-D-ribosyl)anthranilate. N-(5-Phospho-D-ribosyl)anthranilate + Diphosphate <=> Anthranilate + 5-Phospho-alpha-D-ribose 1-diphosphate (R01073, EC 2.4.2.18). Catalysed by anthranilate phosphoribosyltransferase: CMT41_11975.
Step 3: N-(5-Phospho-D-ribosyl)anthranilate <=> 1-(2-Carboxyphenylamino)-1-deoxy-D-ribulose 5-phosphate (R03509, EC 5.3.1.24). Catalysed by indole-3-glycerol phosphate synthase / phosphoribosylanthranilate isomerase: CMT41_11980.
Step 4: 1-(2-Carboxyphenylamino)-1-deoxy-D-ribulose 5-phosphate <=> Indoleglycerol phosphate. 1-(2-Carboxyphenylamino)-1-deoxy-D-ribulose 5-phosphate <=> Indoleglycerol phosphate + CO2 + H2O (R03508, EC 4.1.1.48). Catalysed by indole-3-glycerol phosphate synthase / phosphoribosylanthranilate isomerase: CMT41_11980.
Step 5: Indoleglycerol phosphate <=> L-Tryptophan. L-Serine + Indoleglycerol phosphate <=> L-Tryptophan + D-Glyceraldehyde 3-phosphate + H2O (R02722, EC 4.2.1.20). Catalysed by tryptophan synthase alpha chain: CMT41_11990; tryptophan synthase beta chain: CMT41_11985.

Reaction sequence 3:
Step 1: Chorismate <=> Prephenate (R01715, EC 5.4.99.5). Catalysed by chorismate mutase / prephenate dehydratase: pheA (CMT41_04895); chorismate mutase / prephenate dehydrogenase: tyrA (CMT41_13760).
Step 2: Prephenate => Phenylpyruvate. Prephenate <=> Phenylpyruvate + H2O + CO2 (R01373, EC 4.2.1.51). Catalysed by chorismate mutase / prephenate dehydratase: pheA.
Step 3: Phenylpyruvate <=> L-Phenylalanine. L-Phenylalanine + 2-Oxoglutarate <=> Phenylpyruvate + L-Glutamate (R00694, EC 2.6.1.1, 2.6.1.9). Catalysed by aspartate aminotransferase: CMT41_17955; histidinol-phosphate aminotransferase: CMT41_13545.

Reaction sequence 4:
Step 1: Chorismate <=> Prephenate. Reaction R01715 (pheA, tyrA), as in step 1 of reaction sequence 3.
Step 2: Prephenate <=> 3-(4-Hydroxyphenyl)pyruvate. Prephenate + NAD+ <=> 3-(4-Hydroxyphenyl)pyruvate + CO2 + NADH + H+ (R01728, EC 1.3.1.12). Catalysed by chorismate mutase / prephenate dehydrogenase: tyrA.
Step 3: 3-(4-Hydroxyphenyl)pyruvate <=> L-Tyrosine. L-Tyrosine + 2-Oxoglutarate <=> 3-(4-Hydroxyphenyl)pyruvate + L-Glutamate (R00734, EC 2.6.1.1, 2.6.1.9). Catalysed by aspartate aminotransferase: CMT41_17955; histidinol-phosphate aminotransferase: CMT41_13545.

Further reactions:
* L-Arogenate => L-Phenylalanine. L-Arogenate <=> L-Phenylalanine + H2O + CO2 (R00691, EC 4.2.1.51). Catalysed by chorismate mutase / prephenate dehydratase: pheA.
* Indoleglycerol phosphate <=> Indole. Indoleglycerol phosphate <=> Indole + D-Glyceraldehyde 3-phosphate (R02340, EC 4.2.1.20). Catalysed by tryptophan synthase alpha chain: CMT41_11990; tryptophan synthase beta chain: CMT41_11985.
* Indole => L-Tryptophan. L-Serine + Indole <=> L-Tryptophan + H2O (R00674, EC 4.2.1.20). Catalysed by tryptophan synthase alpha chain: CMT41_11990; tryptophan synthase beta chain: CMT41_11985.
* L-Phenylalanine => L-Tyrosine. Tetrahydrobiopterin + L-Phenylalanine + Oxygen <=> Dihydrobiopterin + L-Tyrosine + H2O (R01795, EC 1.14.16.1). Catalysed by phenylalanine-4-hydroxylase: phhA (CMT41_13065).

Name of this pathway: Phenylalanine, tyrosine and tryptophan biosynthesis - Colwellia sp. MT41
KEGG pathway com00400
Class: Metabolism > Amino acid metabolism

Modules complete in this genome:
* Shikimate pathway, phosphoenolpyruvate + erythrose-4P => chorismate (M00022)
* Tryptophan biosynthesis, chorismate => tryptophan (M00023)
